Thiamin biosynthesis in Yersinia pestis CO92
Subsystem of Yersinia_pestis_CO92_SEED_model (yw595/SEED), a genome-scale metabolic model of Yersinia pestis CO92. It holds 6 reactions and 5 genes.

1. 4-amino-5-hydroxymethyl-2-methylpyrimidine synthetase (rxn09997)
   H2O + AIR <=> 0.5 O2 + Phosphate + 2 H+ + Glycolaldehyde + Toxopyrimidine  (cytosol)
   Genes: peg.3705

2. ATP:4-amino-5-hydroxymethyl-2-methylpyrimidine 5-phosphotransferase (rxn02484), EC 2.7.1.49
   ATP + Toxopyrimidine <=> ADP + 4-Amino-5-phosphomethyl-2-methylpyrimidine  (cytosol)
   Genes: peg.2881

3. ATP:4-amino-2-methyl-5-phosphomethylpyrimidine phosphotransferase (rxn03108), EC 2.7.4.7
   ATP + 4-Amino-5-phosphomethyl-2-methylpyrimidine <=> ADP + 4-Amino-2-methyl-5-diphosphomethylpyrimidine  (cytosol)
   Genes: peg.2881

4. 2-Methyl-4-amino-5-hydroxymethylpyrimidine-diphosphate:4-methyl-5- (rxn02305), EC 2.5.1.3
   H+ + 4-Methyl-5--2-phosphoethyl-thiazole + 4-Amino-2-methyl-5-diphosphomethylpyrimidine <=> PPi + Thiamine phosphate  (cytosol)
   Genes: peg.3706

5. ATP:thiamin-phosphate phosphotransferase (rxn00438), EC 2.7.4.16
   ATP + Thiamine phosphate <=> ADP + TPP  (cytosol)
   Genes: peg.3171

6. ATP:thiamine phosphotransferase (rxn01538), EC 2.7.1.89
   ATP + Thiamin <=> ADP + Thiamine phosphate  (cytosol)
   Genes: peg.1711